A KEGG organism pathway
Organism: Escherichia coli O157:H7 EDL933 (EHEC) (Prokaryotes > Bacteria > Enterobacteria > Escherichia)
The steps and any description are KEGG's general ones. This genome's genes are matched to them by orthology.

Reaction sequence 1:
1) beta-D-Glucose 6-phosphate => D-Glucono-1,5-lactone 6-phosphate. beta-D-Glucose 6-phosphate + NADP+ <=> D-Glucono-1,5-lactone 6-phosphate + NADPH + H+ (R02736, EC 1.1.1.363, 1.1.1.49). Catalysed by glucose-6-phosphate 1-dehydrogenase: zwf (Z2904). Alternatively: beta-D-Glucose 6-phosphate + NAD+ <=> D-Glucono-1,5-lactone 6-phosphate + NADH + H+ (R10907, EC 1.1.1.363). Catalysed by glucose-6-phosphate 1-dehydrogenase: zwf.
2) D-Glucono-1,5-lactone 6-phosphate => 6-Phospho-D-gluconate. D-Glucono-1,5-lactone 6-phosphate + H2O <=> 6-Phospho-D-gluconate (R02035, EC 3.1.1.31). Catalysed by 6-phosphogluconolactonase: ybhE (Z0938).
3) 6-Phospho-D-gluconate => D-Ribulose 5-phosphate. 6-Phospho-D-gluconate + NADP+ <=> D-Ribulose 5-phosphate + CO2 + NADPH + H+ (R01528, EC 1.1.1.44). Catalysed by 6-phosphogluconate dehydrogenase: gnd (Z3191). Alternatively: 6-Phospho-D-gluconate + NAD+ <=> D-Ribulose 5-phosphate + CO2 + NADH + H+ (R10221, EC 1.1.1.343). Catalysed by 6-phosphogluconate dehydrogenase: gnd.
4) D-Ribulose 5-phosphate <=> D-Xylulose 5-phosphate (R01529, EC 5.1.3.1). Catalysed by ribulose-phosphate 3-epimerase: rpe (Z4739).
5) From the product of step 3: D-Ribulose 5-phosphate <=> D-Ribose 5-phosphate. D-Ribose 5-phosphate <=> D-Ribulose 5-phosphate (R01056, EC 5.3.1.6). Catalysed by ribose 5-phosphate isomerase A: rpiA (Z4252).
6) D-Ribose 5-phosphate + D-Xylulose 5-phosphate <=> Sedoheptulose 7-phosphate + D-Glyceraldehyde 3-phosphate. Sedoheptulose 7-phosphate + D-Glyceraldehyde 3-phosphate <=> D-Ribose 5-phosphate + D-Xylulose 5-phosphate (R01641, EC 2.2.1.1). Catalysed by transketolase: tktB (Z3721), tktA (Z4279).
7) Sedoheptulose 7-phosphate + D-Glyceraldehyde 3-phosphate <=> D-Erythrose 4-phosphate + D-Fructose 6-phosphate (R08575, EC 2.2.1.2). Catalysed by transaldolase: talB (Z0008), talA (Z3720).
8) D-Erythrose 4-phosphate + D-Xylulose 5-phosphate <=> D-Fructose 6-phosphate + D-Glyceraldehyde 3-phosphate. D-Fructose 6-phosphate + D-Glyceraldehyde 3-phosphate <=> D-Erythrose 4-phosphate + D-Xylulose 5-phosphate (R01067, EC 2.2.1.1). Catalysed by transketolase: tktB, tktA.
9) D-Fructose 6-phosphate <=> alpha-D-Glucose 6-phosphate. alpha-D-Glucose 6-phosphate <=> D-Fructose 6-phosphate (R13199, EC 5.3.1.9). Catalysed by glucose-6-phosphate isomerase: pgi (Z5623).
10) alpha-D-Glucose 6-phosphate <=> beta-D-Glucose 6-phosphate (R02739, EC 5.3.1.9). Catalysed by glucose-6-phosphate isomerase: pgi.

Reaction sequence 2:
1) beta-D-Glucose 6-phosphate => D-Glucono-1,5-lactone 6-phosphate. Reaction R02736 (zwf), as in step 1 of reaction sequence 1.
2) D-Glucono-1,5-lactone 6-phosphate => 6-Phospho-D-gluconate. Reaction R02035 (ybhE), as in step 2 of reaction sequence 1.
3) 6-Phospho-D-gluconate => 2-Dehydro-3-deoxy-6-phospho-D-gluconate. 6-Phospho-D-gluconate <=> 2-Dehydro-3-deoxy-6-phospho-D-gluconate + H2O (R02036, EC 4.2.1.12). Catalysed by phosphogluconate dehydratase: edd (Z2903).
4) 2-Dehydro-3-deoxy-6-phospho-D-gluconate <=> D-Glyceraldehyde 3-phosphate + Pyruvate (R05605, EC 4.1.2.14). Catalysed by 2-dehydro-3-deoxyphosphogluconate aldolase / (4S)-4-hydroxy-2-oxoglutarate aldolase: eda (Z2902).

Reaction sequence 3 (genes listed for only part of it):
1) D-Ribulose 5-phosphate + Formaldehyde <=> D-arabino-Hex-3-ulose 6-phosphate. Reaction R05338. No gene is listed for this step.
2) D-arabino-Hex-3-ulose 6-phosphate <=> D-Fructose 6-phosphate. Reaction R05339. No gene is listed for this step.
3) D-Fructose 6-phosphate => D-Fructose 1,6-bisphosphate. ATP + D-Fructose 6-phosphate <=> ADP + D-Fructose 1,6-bisphosphate (R00756, EC 2.7.1.11). Catalysed by 6-phosphofructokinase 1: pfkA (Z5460); 6-phosphofructokinase 2: pfkB (Z2752).
4) D-Fructose 1,6-bisphosphate <=> D-Glyceraldehyde 3-phosphate. D-Fructose 1,6-bisphosphate <=> Glycerone phosphate + D-Glyceraldehyde 3-phosphate (R01068, EC 4.1.2.13). Catalysed by fructose-bisphosphate aldolase, class II: fba (Z4263), Z5687; fructose-bisphosphate aldolase, class I: Z3260.

Further reactions:
- D-Ribose 5-phosphate <=> 5-Phospho-alpha-D-ribose 1-diphosphate. ATP + D-Ribose 5-phosphate <=> AMP + 5-Phospho-alpha-D-ribose 1-diphosphate (R01049, EC 2.7.6.1). Catalysed by ribose-phosphate pyrophosphokinase: prsA (Z1978).
- 2-Dehydro-3-deoxy-D-gluconate => 2-Dehydro-3-deoxy-6-phospho-D-gluconate. ATP + 2-Dehydro-3-deoxy-D-gluconate <=> ADP + 2-Dehydro-3-deoxy-6-phospho-D-gluconate (R01541, EC 2.7.1.45). Catalysed by 2-dehydro-3-deoxygluconokinase: kdgK (Z4940).
- D-Fructose 1,6-bisphosphate => D-Fructose 6-phosphate. D-Fructose 1,6-bisphosphate + H2O <=> D-Fructose 6-phosphate + Orthophosphate (R00762, EC 3.1.3.11). Catalysed by fructose-1,6-bisphosphatase II: yggF (Z4275), glpX (Z5470); fructose-1,6-bisphosphatase I: fbp (Z5842).
- alpha-D-Glucose 6-phosphate <=> beta-D-Fructose 6-phosphate (R02740, EC 5.3.1.9). Catalysed by glucose-6-phosphate isomerase: pgi.
- D-Gluconic acid => 6-Phospho-D-gluconate. ATP + D-Gluconic acid <=> ADP + 6-Phospho-D-gluconate (R01737, EC 2.7.1.12). Catalysed by gluconokinase: gntK (Z4805).
- D-Gluconic acid <=> 2-Keto-D-gluconic acid. D-Gluconic acid + NADP+ <=> 2-Keto-D-gluconic acid + NADPH + H+ (R01739, EC 1.1.1.215). Catalysed by glyoxylate/hydroxypyruvate/2-ketogluconate reductase: yiaE (Z4978).
- D-Ribose <=> D-Ribose 5-phosphate. ATP + D-Ribose <=> ADP + D-Ribose 5-phosphate (R01051, EC 2.7.1.15). Catalysed by ribokinase: rbsK (Z5253).
- alpha-D-Ribose 1-phosphate <=> D-Ribose 5-phosphate (R01057, EC 5.4.2.2, 5.4.2.7). Catalysed by phosphoglucomutase: pgm (Z0837); phosphopentomutase: deoB (Z5985).
- 2-Deoxy-D-ribose 1-phosphate <=> 2-Deoxy-D-ribose 5-phosphate (R02749, EC 5.4.2.7). Catalysed by phosphopentomutase: deoB.
- 2-Deoxy-D-ribose 5-phosphate <=> D-Glyceraldehyde 3-phosphate. 2-Deoxy-D-ribose 5-phosphate <=> D-Glyceraldehyde 3-phosphate + Acetaldehyde (R01066, EC 4.1.2.4). Catalysed by deoxyribose-phosphate aldolase: deoC (Z5983).
- Deoxyribose <=> 2-Deoxy-D-ribose 5-phosphate. 2-Deoxy-D-ribose 5-phosphate + ADP <=> Deoxyribose + ATP (R02750, EC 2.7.1.15). Catalysed by ribokinase: rbsK.
- D-Glucose => D-Glucono-1,5-lactone. D-Glucose + Ubiquinone <=> D-Glucono-1,5-lactone + Ubiquinol (R06620, EC 1.1.5.2). Catalysed by quinoprotein glucose dehydrogenase: gcd (Z0134).
- D-Ribose 1,5-bisphosphate => 5-Phospho-alpha-D-ribose 1-diphosphate. D-Ribose 1,5-bisphosphate + ATP <=> 5-Phospho-alpha-D-ribose 1-diphosphate + ADP (R06836, EC 2.7.4.23). Catalysed by ribose 1,5-bisphosphokinase: phnN (Z5697).

Compounds on the reference map, across all species:
Pyruvate; D-Glucose; D-Fructose 6-phosphate; D-Ribose 5-phosphate; D-Glyceraldehyde 3-phosphate; 5-Phospho-alpha-D-ribose 1-diphosphate; D-Ribose; 3-Phospho-D-glycerate; D-Glucono-1,5-lactone; D-Ribulose 5-phosphate; 2-Dehydro-3-deoxy-D-gluconate; beta-D-Glucose; D-Xylulose 5-phosphate; D-Gluconic acid; D-Glycerate; D-Erythrose 4-phosphate; 6-Phospho-D-gluconate; D-Fructose 1,6-bisphosphate; D-Glyceraldehyde; alpha-D-Ribose 1-phosphate; 2-Phospho-D-glycerate; alpha-D-Glucose 6-phosphate; 2-Deoxy-D-ribose 1-phosphate; 2-Deoxy-D-ribose 5-phosphate; D-Ribose 1,5-bisphosphate; beta-D-Glucose 6-phosphate; D-Ribulose 1,5-bisphosphate; 6-Phospho-2-dehydro-D-gluconate; D-Glucono-1,5-lactone 6-phosphate; Deoxyribose; Sedoheptulose; 2-Amino-2-deoxy-D-gluconate; 2-Dehydro-3-deoxy-6-phospho-D-gluconate; Sedoheptulose 7-phosphate; D-arabino-Hex-3-ulose 6-phosphate; 2-Keto-D-gluconic acid; D-Glucosaminate-6-phosphate

The pathway described above: Pentose phosphate pathway - Escherichia coli O157:H7 EDL933 (EHEC)
KEGG pathway ece00030
Class: Metabolism > Carbohydrate metabolism

The pentose phosphate pathway is a process of glucose turnover that produces NADPH as reducing equivalents and pentoses as essential parts of nucleotides. There are two different phases in the pathway. One is irreversible oxidative phase in which glucose-6P is converted to ribulose-5P by oxidative decarboxylation, and NADPH is generated. The other is reversible non-oxidative phase in which phosphorylated sugars are interconverted to generate xylulose-5P, ribulose-5P, and ribose-5P. Phosphoribosyl pyrophosphate (PRPP) formed from ribose-5P is an activated compound used in the biosynthesis of histidine and purine/pyrimidine nucleotides. This pathway map also shows the Entner-Doudoroff pathway where 6-P-gluconate is dehydrated and then cleaved into pyruvate and glyceraldehyde-3P.

Modules complete in this genome:
- Glucuronate degradation, glucuronate => pyruvate + glyceraldehyde-3P (M00061)
- Pentose phosphate pathway (Pentose phosphate cycle) (M00004)
- PRPP biosynthesis, ribose-5P => PRPP (M00005)
- Pentose phosphate pathway, oxidative phase, glucose-6P => ribulose-5P (M00006)
- Pentose phosphate pathway, non-oxidative phase, fructose-6P => ribose-5P (M00007)
- Entner-Doudoroff pathway, glucose-6P => glyceraldehyde-3P + pyruvate (M00008)
- Galacturonate degradation, bacteria, galacturonate => pyruvate + glyceraldehyde-3P (M00631)

Related pathways:
- Glycolysis / Gluconeogenesis; Pentose and glucuronate interconversions; Galactose metabolism; Purine metabolism; Pyrimidine metabolism; Histidine metabolism; Glyoxylate and dicarboxylate metabolism; Vitamin B6 metabolism
